Generated by homology with MetaCyc database (JunGeng/Microbiota-D3): CMP-8-amino-3,8-dideoxy-D-manno-octulosonate biosynthesis
Organism: Phocaeicola dorei DSM 17855
4 reactions and 4 genes.

1. 3-deoxy-D-manno-octulosonate 8-phosphate synthase;3-deoxy-8-phosphooctulonate synthase, EC 2.5.1.55
   D-arabinofuranose 5-phosphate + phosphoenolpyruvate + H2O -> 3-deoxy-D-manno-octulosonate 8-phosphate + phosphate  (system)
   Genes: kdsA

2. 3-deoxy-D-manno-octulosonate 8-phosphate phosphatase, EC 3.1.3.45
   3-deoxy-D-manno-octulosonate 8-phosphate + H2O -> 3-deoxy-alpha-D-manno-2-octulosonate + phosphate  (system)
   Genes: GKD17_RS06455

3. arabinose-5-phosphate isomerase;D-arabinose 5-phosphate isomerase, EC 5.3.1.13
   aldehydo-D-arabinose 5-phosphate <-> D-ribulose 5-phosphate  (system)
   Genes: GKD17_RS00290

4. 8-amino-3,8-dideoxy-manno-octulosonate cytidylyltransferase, EC 2.7.7.90
   8-amino-3,8-dideoxy-alpha-D-manno-octulosonate + CTP -> CMP-8-amino-3,8-dideoxy-alpha-D-manno-octulosonate + diphosphate  (system)
   Genes: kdsB

Genes: kdsA, GKD17_RS06455, GKD17_RS00290, kdsB